Metabolic pathways - Phocoena sinus (vaquita) (part 8 of 15)
KEGG pathway psiu01100
Organism: Phocoena sinus (vaquita) (Eukaryotes > Animals > Mammals > Artiodactyla)
Projected from a reference pathway through KEGG orthologs, so not all of it need apply to this organism.

## Further reactions
* Carnosine <=> beta-Alanyl-N(pi)-methyl-L-histidine. S-Adenosyl-L-methionine + Carnosine <=> S-Adenosyl-L-homocysteine + beta-Alanyl-N(pi)-methyl-L-histidine (R02144, EC 2.1.1.22). Catalysed by carnosine N-methyltransferase: CARNMT1 (116756016).
* beta-Alanine <=> Carnosine. Carnosine + H2O <=> beta-Alanine + L-Histidine (R01166, EC 3.4.13.18, 3.4.13.20). Catalysed by beta-Ala-His dipeptidase: CNDP1 (116765104); cytosolic nonspecific dipeptidase: CNDP2 (116765186).
* beta-Alanine + N(pi)-Methyl-L-histidine <=> beta-Alanyl-N(pi)-methyl-L-histidine. ATP + N(pi)-Methyl-L-histidine + beta-Alanine <=> ADP + Orthophosphate + beta-Alanyl-N(pi)-methyl-L-histidine (R03286, EC 6.3.2.11). Catalysed by carnosine synthase: RPS6KB2.
* beta-Alanine + N(pi)-Methyl-L-histidine <=> beta-Alanyl-N(pi)-methyl-L-histidine. beta-Alanyl-N(pi)-methyl-L-histidine + H2O <=> beta-Alanine + N(pi)-Methyl-L-histidine (R03288, EC 3.4.13.20). Catalysed by beta-Ala-His dipeptidase: CNDP1.
* 3-Oxopropanoate <=> beta-Alanine. beta-Alanine + 2-Oxoglutarate <=> 3-Oxopropanoate + L-Glutamate (R00908, EC 2.6.1.19). Catalysed by 4-aminobutyrate aminotransferase / (S)-3-amino-2-methylpropionate transaminase: ABAT.
* Propanoyl-CoA <=> (S)-Methylmalonyl-CoA. (S)-Methylmalonyl-CoA <=> Propanoyl-CoA + CO2 (R00923, EC 4.1.1.-). Catalysed by ethylmalonyl-CoA/methylmalonyl-CoA decarboxylase: ECHDC1 (116763214).
* Methylmalonate <=> (R)-Methylmalonyl-CoA. Methylmalonate + CoA + ATP <=> (R)-Methylmalonyl-CoA + AMP + Diphosphate (R03383, EC 6.2.1.-). Catalysed by malonyl-CoA/methylmalonyl-CoA synthetase: ACSF3 (116744159).
* Propanoyl-CoA <=> 2-Methylacetoacetyl-CoA. Propanoyl-CoA + Acetyl-CoA <=> CoA + 2-Methylacetoacetyl-CoA (R00927, EC 2.3.1.16). Catalysed by acetyl-CoA acyltransferase 2: ACAA2; acetyl-CoA acyltransferase: HADHB; acetyl-CoA acyltransferase 1: ACAA1.
* Propanoyl-CoA <=> Enzyme N6-(S-propyldihydrolipoyl)lysine. Propanoyl-CoA + Enzyme N6-(dihydrolipoyl)lysine <=> CoA + Enzyme N6-(S-propyldihydrolipoyl)lysine (R10998, EC 2.3.1.168). Catalysed by 2-oxoisovalerate dehydrogenase E2 component (dihydrolipoyl transacylase): DBT.
* 2,5-Dichloro-4-oxohex-2-enedioate <=> 2,5-Dichloro-carboxymethylenebut-2-en-4-olide. 2,5-Dichloro-carboxymethylenebut-2-en-4-olide + H2O <=> 2,5-Dichloro-4-oxohex-2-enedioate (R06835, EC 3.1.1.45). Catalysed by carboxymethylenebutenolidase: CMBL (116752007).
* L-Glutamate <=> L-Glutamine. L-Glutamine + H2O <=> L-Glutamate + Ammonia (R00256, EC 3.5.1.2, 6.3.5.5). Catalysed by glutaminase: GLS (116757190), GLS2 (116760953); carbamoyl-phosphate synthase / aspartate carbamoyltransferase / dihydroorotase: CAD.
* 2-Oxoglutaramate <=> 2-Oxoglutarate. 2-Oxoglutaramate + H2O <=> 2-Oxoglutarate + Ammonia (R00269, EC 3.5.1.3). Catalysed by omega-amidase: NIT2 (116752804).
* L-Glutamate <=> (S)-1-Pyrroline-5-carboxylate. (S)-1-Pyrroline-5-carboxylate + NAD+ + 2 H2O <=> L-Glutamate + NADH + H+ (R00707, EC 1.2.1.88). Catalysed by 1-pyrroline-5-carboxylate dehydrogenase: ALDH4A1.
* 2-Oxoglutarate <=> L-Glutamate. L-Glutamate + NAD+ + H2O <=> 2-Oxoglutarate + Ammonia + NADH + H+ (R00243, EC 1.4.1.3). Catalysed by glutamate dehydrogenase (NAD(P)+): GLUD1, 116757690.
* Glycine + 2-Oxoglutarate <=> Glyoxylate + L-Glutamate. Glycine + H2O + Oxygen <=> Glyoxylate + Ammonia + Hydrogen peroxide (R00366, EC 1.4.3.3). Catalysed by D-amino-acid oxidase: DAO (116765068).
* Glyoxylate <=> Glycolate. Glycolate + NADP+ <=> Glyoxylate + NADPH + H+ (R00465, EC 1.1.1.79). Catalysed by glyoxylate/hydroxypyruvate reductase: GRHPR.
* Glyoxylate <=> (4R)-4-Hydroxy-2-oxoglutarate. (4R)-4-Hydroxy-2-oxoglutarate <=> Pyruvate + Glyoxylate (R00471, EC 4.1.3.16). Catalysed by 4-hydroxy-2-oxoglutarate aldolase: HOGA1 (116741875).
* (4R)-4-Hydroxy-2-oxoglutarate <=> L-erythro-4-Hydroxyglutamate. L-erythro-4-Hydroxyglutamate + 2-Oxoglutarate <=> (4R)-4-Hydroxy-2-oxoglutarate + L-Glutamate (R05052, EC 2.6.1.1). Catalysed by aspartate aminotransferase, cytoplasmic: GOT1, GOT1L1; aspartate aminotransferase, mitochondrial: GOT2.
* L-erythro-4-Hydroxyglutamate <=> L-1-Pyrroline-3-hydroxy-5-carboxylate. L-1-Pyrroline-3-hydroxy-5-carboxylate + NAD+ + 2 H2O <=> L-erythro-4-Hydroxyglutamate + NADH + H+ (R04444, EC 1.2.1.88). Catalysed by 1-pyrroline-5-carboxylate dehydrogenase: ALDH4A1.
* L-erythro-4-Hydroxyglutamate <=> L-1-Pyrroline-3-hydroxy-5-carboxylate. L-1-Pyrroline-3-hydroxy-5-carboxylate + NADP+ + 2 H2O <=> L-erythro-4-Hydroxyglutamate + NADPH + H+ (R04445, EC 1.2.1.88). Catalysed by 1-pyrroline-5-carboxylate dehydrogenase: ALDH4A1.
* L-erythro-4-Hydroxyglutamate <=> L-4-Hydroxyglutamate semialdehyde. L-erythro-4-Hydroxyglutamate + NADH + H+ <=> L-4-Hydroxyglutamate semialdehyde + NAD+ + H2O (R05051, EC 1.2.1.88). Catalysed by 1-pyrroline-5-carboxylate dehydrogenase: ALDH4A1.
* L-Serine + Glyoxylate <=> Glycine + Hydroxypyruvate. L-Serine + Pyruvate <=> Hydroxypyruvate + L-Alanine (R00585, EC 2.6.1.51). Catalysed by alanine-glyoxylate transaminase / serine-glyoxylate transaminase / serine-pyruvate transaminase: AGXT.
* Pyridoxine <=> Pyridoxine phosphate. ATP + Pyridoxine <=> ADP + Pyridoxine phosphate (R01909, EC 2.7.1.35). Catalysed by pyridoxine kinase: PDXK (116752762).
* Pyridoxine <=> Pyridoxine phosphate. Pyridoxine + Orthophosphate <=> Pyridoxine phosphate + H2O (R01911, EC 3.1.3.74). Catalysed by pyridoxal phosphate phosphatase PHOSPHO2: PHOSPHO2 (116756984).
* Hydroxypyruvate <=> 2-Hydroxy-3-oxopropanoate (R01394, EC 5.3.1.22). Catalysed by hydroxypyruvate isomerase: HYI (116750649).
* Glycine <=> L-2-Amino-3-oxobutanoic acid. Acetyl-CoA + Glycine <=> CoA + L-2-Amino-3-oxobutanoic acid (R00371, EC 2.3.1.29). Catalysed by glycine C-acetyltransferase: GCAT (116761063).
* Glycine <=> L-Threonine. L-Threonine <=> Glycine + Acetaldehyde (R00751, EC 4.1.2.48). Catalysed by threonine aldolase: 116746211.
* L-Threonine <=> L-2-Amino-3-oxobutanoic acid. L-Threonine + NAD+ <=> L-2-Amino-3-oxobutanoic acid + NADH + H+ (R01465, EC 1.1.1.103). Catalysed by threonine 3-dehydrogenase: 116755562.
* L-Aspartate <=> N-Acetyl-L-aspartate. Acetyl-CoA + L-Aspartate <=> CoA + N-Acetyl-L-aspartate (R00487, EC 2.3.1.17). Catalysed by aspartate N-acetyltransferase: ASPNAT (116754724).
* L-Aspartate <=> N-Acetyl-L-aspartate. N-Acetyl-L-aspartate + H2O <=> Acetate + L-Aspartate (R00488, EC 3.5.1.15). Catalysed by aspartoacylase: ASPA (116746262).
* D-Aspartate <=> Oxaloacetate. D-Aspartate + H2O + Oxygen <=> Oxaloacetate + Ammonia + Hydrogen peroxide (R00359, EC 1.4.3.1). Catalysed by D-aspartate oxidase: DDO (116763480).
* Acetate <=> Acetyl-CoA. Acetyl-CoA + H2O <=> CoA + Acetate (R00227, EC 3.1.2.1). Catalysed by acetyl-CoA hydrolase: ACOT12 (116750862).
* Acetate <=> Acetyl adenylate. ATP + Acetate <=> Diphosphate + Acetyl adenylate (R00316, EC 6.2.1.1). Catalysed by acetyl-CoA synthetase: ACSS2, ACSS1.
* Acetyl adenylate <=> Acetyl-CoA. Acetyl adenylate + CoA <=> AMP + Acetyl-CoA (R00236, EC 6.2.1.1). Catalysed by acetyl-CoA synthetase: ACSS2, ACSS1.
* Acetaldehyde <=> Acetate. Acetaldehyde + NAD+ + H2O <=> Acetate + NADH + H+ (R00710, EC 1.2.1.3). Catalysed by aldehyde dehydrogenase (NAD+): ALDH2, ALDH3A2, ALDH1B1; aldehyde dehydrogenase family 9 member A1: ALDH9A1; aldehyde dehydrogenase family 7 member A1: ALDH7A1.
* Acetaldehyde <=> Acetate. Acetaldehyde + NADP+ + H2O <=> Acetate + NADPH + H+ (R00711, EC 1.2.1.5). Catalysed by aldehyde dehydrogenase (NAD(P)+): ALDH3A1, 116757350, ALDH3B1.
* Pyruvate <=> (R)-Lactate. (R)-Lactate + 2 Ferricytochrome c <=> Pyruvate + 2 Ferrocytochrome c + 2 H+ (R00197, EC 1.1.2.4). Catalysed by D-lactate dehydrogenase (cytochrome): LDHD (116743463).
* Acetyl phosphate <=> Acetate. Acetyl phosphate + H2O <=> Acetate + Orthophosphate (R00317, EC 3.6.1.7). Catalysed by acylphosphatase: ACYP1 (116749977), ACYP2 (116764764).
* Pyruvate <=> Acetyl-CoA. Pyruvate + CoA + NAD+ <=> Acetyl-CoA + CO2 + NADH + H+ (R00209, EC 1.2.1.104). Catalysed by pyruvate dehydrogenase E1 component subunit alpha: PDHA1 (116747360), PDHA2 (116754568); pyruvate dehydrogenase E1 component subunit beta: PDHB (116761587); dihydrolipoyl dehydrogenase: 116756816, 116758249, DLD; pyruvate dehydrogenase E2 component (dihydrolipoyllysine-residue acetyltransferase): DLAT (116757504).
* Pyruvate <=> (S)-Lactate. (S)-Lactate + NAD+ <=> Pyruvate + NADH + H+ (R00703, EC 1.1.1.27). Catalysed by L-lactate dehydrogenase: 116743828, 116758350, LDHA (116758623), LDHB (116760853), 116763652.
* Pyruvate <=> L-Cysteine. L-Cysteine + H2O <=> Hydrogen sulfide + Pyruvate + Ammonia (R00782, EC 4.4.1.1, 4.4.1.13). Catalysed by kynurenine---oxoglutarate transaminase / cysteine-S-conjugate beta-lyase / glutamine---phenylpyruvate transaminase: KYAT1, KYAT3; cystathionine gamma-lyase: CTH.
* L-Cystine <=> Thiocysteine. L-Cystine + H2O <=> Pyruvate + Ammonia + Thiocysteine (R02408, EC 4.4.1.1, 4.4.1.13). Catalysed by kynurenine---oxoglutarate transaminase / cysteine-S-conjugate beta-lyase / glutamine---phenylpyruvate transaminase: KYAT1, KYAT3; cystathionine gamma-lyase: CTH.
* L-Cysteate <=> 3-Sulfopyruvate. L-Cysteate + 2-Oxoglutarate <=> 3-Sulfopyruvate + L-Glutamate (R02433, EC 2.6.1.1). Catalysed by aspartate aminotransferase, cytoplasmic: GOT1, GOT1L1; aspartate aminotransferase, mitochondrial: GOT2.
* Pyruvate <=> Mercaptopyruvate. Mercaptopyruvate + Thioredoxin <=> Hydrogen sulfide + Pyruvate + Thioredoxin disulfide (R03105, EC 2.8.1.2). Catalysed by thiosulfate/3-mercaptopyruvate sulfurtransferase: MPST (116760521), TST (116760522).
* Mercaptopyruvate <=> L-Cysteine. L-Cysteine + 2-Oxoglutarate <=> Mercaptopyruvate + L-Glutamate (R00895, EC 2.6.1.3). Catalysed by cysteine transaminase: CISD1 (116741160).
* 3-Sulfinylpyruvate <=> 3-Sulfino-L-alanine. 3-Sulfino-L-alanine + 2-Oxoglutarate <=> 3-Sulfinylpyruvate + L-Glutamate (R02619, EC 2.6.1.1). Catalysed by aspartate aminotransferase, cytoplasmic: GOT1, GOT1L1; aspartate aminotransferase, mitochondrial: GOT2.
* 3-Sulfino-L-alanine <=> L-Cysteine. L-Cysteine + Oxygen <=> 3-Sulfino-L-alanine (R00893, EC 1.13.11.20). Catalysed by cysteine dioxygenase: CDO1 (116751155).
* L-Cysteine + [Enzyme]-cysteine <=> [Enzyme]-S-sulfanylcysteine. [Enzyme]-cysteine + L-Cysteine <=> [Enzyme]-S-sulfanylcysteine + L-Alanine (R07460, EC 2.8.1.7). Catalysed by cysteine desulfurase: NFS1 (116740677).
* 3-Sulfino-L-alanine <=> Hypotaurine. 3-Sulfino-L-alanine <=> Hypotaurine + CO2 (R02466, EC 4.1.1.15, 4.1.1.29). Catalysed by glutamate decarboxylase: 116739063, GAD2, GAD1; sulfinoalanine decarboxylase / aspartate 1-decarboxylase: CSAD, GADL1.
* Taurine <=> L-Cysteate. L-Cysteate <=> Taurine + CO2 (R01682, EC 4.1.1.15, 4.1.1.29). Catalysed by glutamate decarboxylase: 116739063, GAD2, GAD1; sulfinoalanine decarboxylase / aspartate 1-decarboxylase: CSAD, GADL1.
* Hypotaurine <=> Taurine. Hypotaurine + NADPH + H+ + Oxygen <=> Taurine + NADP+ + H2O (R12959, EC 1.8.1.-). Catalysed by dimethylaniline monooxygenase (N-oxide forming) / hypotaurine monooxygenase: 116741621, 116755174, FMO3 (116759045), 116759853, FMO2 (116760363), FMO1 (116762027), FMO4 (116764283).
* Mercaptopyruvate <=> L-Cysteine. L-Cysteine + 2-Oxoglutarate <=> Mercaptopyruvate + Glutamate (R00896, EC 2.6.1.1). Catalysed by aspartate aminotransferase, cytoplasmic: GOT1, GOT1L1; aspartate aminotransferase, mitochondrial: GOT2.
* Phosphoenolpyruvate <=> Pyruvate. Nucleoside triphosphate + Pyruvate <=> NDP + Phosphoenolpyruvate (R02320, EC 2.7.1.40). Catalysed by pyruvate kinase: PKM; pyruvate kinase isozymes R/L: PKLR.
* Oxaloacetate <=> L-Aspartate. L-Aspartate + H2O + Oxygen <=> Oxaloacetate + Ammonia + Hydrogen peroxide (R00357, EC 1.4.3.2). Catalysed by L-amino-acid oxidase: IL4I1, 116760484.
* 2-Oxoglutarate <=> Succinyl-CoA. 2-Oxoglutarate + CoA + NAD+ <=> Succinyl-CoA + CO2 + NADH + H+ (R08549, EC 1.2.1.105). Catalysed by 2-oxoglutarate dehydrogenase E1 component: OGDHL, OGDH; dihydrolipoyl dehydrogenase: 116756816, 116758249, DLD; 2-oxoglutarate dehydrogenase E2 component (dihydrolipoamide succinyltransferase): DLST.
* D-Glutamate <=> D-Glutamine. D-Glutamine + H2O <=> D-Glutamate + Ammonia (R01579, EC 3.5.1.2). Catalysed by glutaminase: GLS, GLS2.
* D-Glutamate <=> 5-Oxo-D-proline. D-Glutamate <=> 5-Oxo-D-proline + H2O (R01583, EC 4.2.1.48). Catalysed by D-glutamate cyclase: DGLUCY (116746127).
* trans,trans-Farnesyl diphosphate <=> Squalene. 2 trans,trans-Farnesyl diphosphate + NADPH + H+ <=> Squalene + 2 Diphosphate + NADP+ (R06223, EC 2.5.1.21). Catalysed by farnesyl-diphosphate farnesyltransferase: FDFT1.
* Lanosterol <=> 4,4-Dimethyl-5alpha-cholesta-8,14,24-trien-3beta-ol. Lanosterol + 6 Reduced ferredoxin + 6 H+ + 3 Oxygen <=> 4,4-Dimethyl-5alpha-cholesta-8,14,24-trien-3beta-ol + Formate + 6 Oxidized ferredoxin + 4 H2O (R12323, EC 1.14.15.36). Catalysed by sterol 14alpha-demethylase: 116759577.
* Zymosterol <=> 5alpha-Cholesta-7,24-dien-3beta-ol (R04804, EC 5.3.3.5). Catalysed by cholestenol Delta-isomerase: EBP.
* Desmosterol <=> Cholesterol. Cholesterol + NADP+ <=> Desmosterol + H+ + NADPH (R01457, EC 1.3.1.72). Catalysed by Delta24-sterol reductase: DHCR24.
* 7-Dehydrodesmosterol <=> 7-Dehydrocholesterol. 7-Dehydrodesmosterol + NADPH + H+ <=> 7-Dehydrocholesterol + NADP+ (R07507, EC 1.3.1.72). Catalysed by Delta24-sterol reductase: DHCR24.
* Lathosterol <=> 5alpha-Cholesta-7,24-dien-3beta-ol. Lathosterol + NADP+ <=> 5alpha-Cholesta-7,24-dien-3beta-ol + NADPH + H+ (R05703, EC 1.3.1.72). Catalysed by Delta24-sterol reductase: DHCR24.
* 2-Methylpropanoyl-CoA <=> 2-Methylprop-2-enoyl-CoA. 2-Methylpropanoyl-CoA + Acceptor <=> 2-Methylprop-2-enoyl-CoA + Reduced acceptor (R02661, EC 1.3.8.1, 1.3.8.5, 1.3.8.7, 1.3.99.-). Catalysed by butyryl-CoA dehydrogenase: ACADS; acyl-CoA dehydrogenase: ACADM; short-chain 2-methylacyl-CoA dehydrogenase: ACADSB; isobutyryl-CoA dehydrogenase: ACAD8 (116758718).
* 2-Methylprop-2-enoyl-CoA <=> (S)-3-Hydroxyisobutyryl-CoA. 2-Methylprop-2-enoyl-CoA + H2O <=> (S)-3-Hydroxyisobutyryl-CoA (R04224, EC 4.2.1.17). Catalysed by enoyl-CoA hydratase: ECHS1; enoyl-CoA hydratase / 3-hydroxyacyl-CoA dehydrogenase / 3,2-trans-enoyl-CoA isomerase: EHHADH; enoyl-CoA hydratase / long-chain 3-hydroxyacyl-CoA dehydrogenase: HADHA.
* (S)-3-Hydroxyisobutyryl-CoA <=> (S)-3-Hydroxyisobutyrate. (S)-3-Hydroxyisobutyryl-CoA + H2O <=> CoA + (S)-3-Hydroxyisobutyrate (R05064, EC 3.1.2.4). Catalysed by 3-hydroxyisobutyryl-CoA hydrolase: HIBCH.
* (S)-3-Hydroxyisobutyrate <=> (S)-Methylmalonate semialdehyde. (S)-3-Hydroxyisobutyrate + NAD+ <=> (S)-Methylmalonate semialdehyde + NADH + H+ (R05066, EC 1.1.1.31). Catalysed by 3-hydroxyisobutyrate dehydrogenase: 116739786, 116746187, HIBADH (116759726).
* (S)-Methylmalonate semialdehyde <=> Propanoyl-CoA. (S)-Methylmalonate semialdehyde + CoA + NAD+ <=> Propanoyl-CoA + CO2 + NADH + H+ (R00935, EC 1.2.1.27). Catalysed by malonate-semialdehyde dehydrogenase (acetylating) / methylmalonate-semialdehyde dehydrogenase: ALDH6A1.
* (S)-Methylmalonate semialdehyde <=> Methylmalonate. (S)-Methylmalonate semialdehyde + NAD+ + H2O <=> Methylmalonate + NADH + H+ (R03869, EC 1.2.1.3). Catalysed by aldehyde dehydrogenase (NAD+): ALDH2, ALDH3A2, ALDH1B1; aldehyde dehydrogenase family 9 member A1: ALDH9A1; aldehyde dehydrogenase family 7 member A1: ALDH7A1.
* (S)-Methylmalonate semialdehyde <=> Methylmalonate. Methylmalonate + Hydrogen peroxide <=> (S)-Methylmalonate semialdehyde + Oxygen + H2O (R03871, EC 1.2.3.1). Catalysed by aldehyde oxidase: 116757111.
* (S)-Methylmalonate semialdehyde <=> L-3-Aminoisobutanoate. L-3-Aminoisobutanoate + 2-Oxoglutarate <=> (S)-Methylmalonate semialdehyde + L-Glutamate (R04188, EC 2.6.1.22). Catalysed by 4-aminobutyrate aminotransferase / (S)-3-amino-2-methylpropionate transaminase: ABAT.
* 2-Methylpropanoyl-CoA <=> [Dihydrolipoyllysine-residue (2-methylpropanoyl)transferase] S-(2-methylpropanoyl)dihydrolipoyllysine. 2-Methylpropanoyl-CoA + Enzyme N6-(dihydrolipoyl)lysine <=> CoA + [Dihydrolipoyllysine-residue (2-methylpropanoyl)transferase] S-(2-methylpropanoyl)dihydrolipoyllysine (R02662, EC 2.3.1.168). Catalysed by 2-oxoisovalerate dehydrogenase E2 component (dihydrolipoyl transacylase): DBT.
* (9Z,12Z,15Z)-Octadecatrienoic acid <=> Phosphatidylcholine. Phosphatidylcholine + H2O <=> 1-Acyl-sn-glycero-3-phosphocholine + (9Z,12Z,15Z)-Octadecatrienoic acid (R07859, EC 3.1.1.4). Catalysed by secretory phospholipase A2: PLA2G1B (116739033), PLA2G3 (116739333), 116739588, PLA2G2D (116739595), PLA2G5 (116739599), PLA2G12B (116741866), PLA2G2F (116753752), PLA2G2C (116753850), PLA2G12A (116754536); phospholipase B1, membrane-associated: PLB1 (116764307); cytosolic phospholipase A2: 116747819, PLA2G4D (116748581), PLA2G4E (116748582), PLA2G4F (116749989), PLA2G4A (116760110); calcium-independent phospholipase A2: PLA2G6 (116760680); HRAS-like suppressor 3: 116758041.
* Phosphatidylcholine <=> Phosphatidate. Phosphatidylcholine + H2O <=> Phosphatidate + Choline (R01310, EC 3.1.4.4). Catalysed by phospholipase D1/2: PLD2 (116746315), PLD1 (116753650); phospholipase D3/4: PLD3 (116743978), PLD4 (116750027).
* Phosphatidylcholine <=> Phosphatidylserine. Phosphatidylcholine + L-Serine <=> Phosphatidylserine + Choline (R07377). Catalysed by phosphatidylserine synthase 1: PTDSS1 (116742321).
* (9Z,12Z,15Z)-Octadecatrienoic acid <=> Phosphatidylcholine. Phosphatidylcholine + H2O <=> 2-Acyl-sn-glycero-3-phosphocholine + (9Z,12Z,15Z)-Octadecatrienoic acid (R07860, EC 3.1.1.32). Catalysed by HRAS-like suppressor 3: 116758041.
* Phenylpyruvate <=> 2-Hydroxyphenylacetate. Phenylpyruvate + Oxygen <=> 2-Hydroxyphenylacetate + CO2 (R01372, EC 1.13.11.27). Catalysed by 4-hydroxyphenylpyruvate dioxygenase: HPD.
* Phenylpyruvate <=> 2-Hydroxy-3-phenylpropenoate (R01378, EC 5.3.2.1). Catalysed by phenylpyruvate tautomerase: MIF (116738986).
* L-Phenylalanine <=> Phenylpyruvate. L-Phenylalanine + H2O + Oxygen <=> Phenylpyruvate + Ammonia + Hydrogen peroxide (R00689, EC 1.4.3.2). Catalysed by L-amino-acid oxidase: IL4I1, 116760484.
* Phenylacetic acid <=> Phenylacetaldehyde. Phenylacetaldehyde + NAD+ + H2O <=> Phenylacetic acid + NADH + H+ (R02536, EC 1.2.1.5). Catalysed by aldehyde dehydrogenase (NAD(P)+): ALDH3A1, 116757350, ALDH3B1.
* Phenylacetic acid <=> Phenylacetaldehyde. Phenylacetaldehyde + NADP+ + H2O <=> Phenylacetic acid + NADPH + H+ (R02537, EC 1.2.1.5). Catalysed by aldehyde dehydrogenase (NAD(P)+): ALDH3A1, 116757350, ALDH3B1.
* 3-Fumarylpyruvate <=> Fumarate + Pyruvate. 3-Fumarylpyruvate + H2O <=> Fumarate + Pyruvate (R01085, EC 3.7.1.5). Catalysed by acylpyruvate hydrolase: FAHD1 (116739744).
* Gentisate aldehyde <=> 2,5-Dihydroxybenzoate. 2,5-Dihydroxybenzoate + Hydrogen peroxide <=> Gentisate aldehyde + Oxygen + H2O (R02657, EC 1.2.3.1). Catalysed by aldehyde oxidase: 116757111.
* L-Phenylalanine <=> Phenethylamine. L-Phenylalanine <=> Phenethylamine + CO2 (R00699, EC 4.1.1.28). Catalysed by aromatic-L-amino-acid/L-tryptophan decarboxylase: DDC.
* L-Phenylalanine <=> L-Tyrosine. Tetrahydrobiopterin + L-Phenylalanine + Oxygen <=> Dihydrobiopterin + L-Tyrosine + H2O (R01795, EC 1.14.16.1). Catalysed by phenylalanine-4-hydroxylase: PAH (116760617).
* L-Tyrosine + 3,4-Dihydroxy-L-phenylalanine <=> Dopaquinone. 3,4-Dihydroxy-L-phenylalanine + L-Tyrosine + Oxygen <=> Dopaquinone + 3,4-Dihydroxy-L-phenylalanine + H2O (R02078, EC 1.14.18.1). Catalysed by tyrosinase: TYR.
* 3-(4-Hydroxyphenyl)pyruvate <=> 2-Hydroxy-3-(4-hydroxyphenyl)propenoate (R03342, EC 5.3.2.1). Catalysed by phenylpyruvate tautomerase: MIF.
* 4-Hydroxyphenylacetaldehyde <=> 4-Hydroxyphenylacetate. 4-Hydroxyphenylacetaldehyde + NAD+ + H2O <=> 4-Hydroxyphenylacetate + NADH + H+ (R02695, EC 1.2.1.5). Catalysed by aldehyde dehydrogenase (NAD(P)+): ALDH3A1, 116757350, ALDH3B1.
* 4-Hydroxyphenylacetaldehyde <=> 4-Hydroxyphenylacetate. 4-Hydroxyphenylacetaldehyde + NADP+ + H2O <=> 4-Hydroxyphenylacetate + NADPH + H+ (R02697, EC 1.2.1.5). Catalysed by aldehyde dehydrogenase (NAD(P)+): ALDH3A1, 116757350, ALDH3B1.
* 4-Coumaryl alcohol <=> p-Hydroxyphenyl lignin (R04007, EC 1.11.1.7). Catalysed by peroxiredoxin 6: 116754429, PRDX6 (116756034).
* Coniferyl alcohol <=> Guaiacyl lignin (R02596, EC 1.11.1.7). Catalysed by peroxiredoxin 6: 116754429, PRDX6.
* Sinapyl alcohol <=> Syringyl lignin (R03919, EC 1.11.1.7). Catalysed by peroxiredoxin 6: 116754429, PRDX6.
* cis-Aconitate <=> Itaconate. cis-Aconitate <=> Itaconate + CO2 (R02243, EC 4.1.1.6). Catalysed by aconitate decarboxylase: ACOD1 (116743142).
* Citrate <=> beta-Citryl-L-glutamate. ATP + Citrate + L-Glutamate <=> ADP + Orthophosphate + beta-Citryl-L-glutamate (R10677, EC 6.3.1.17). Catalysed by beta-citrylglutamate/N-acetylaspartylglutamate synthase: 116746837, RIMKLB (116760947).
* 3-Phospho-D-glyceroyl phosphate <=> 2,3-Bisphospho-D-glycerate (R01662, EC 5.4.2.4). Catalysed by bisphosphoglycerate/phosphoglycerate mutase: BPGM, 116764955.
* 2,3-Bisphospho-D-glycerate <=> 3-Phospho-D-glycerate. 2,3-Bisphospho-D-glycerate + Protein histidine <=> 3-Phospho-D-glycerate + Protein N(tau)-phospho-L-histidine (R01516, EC 5.4.2.11). Catalysed by bisphosphoglycerate/phosphoglycerate mutase: BPGM, 116764955.
* 2,3-Bisphospho-D-glycerate <=> 2-Phospho-D-glycerate. 2,3-Bisphospho-D-glycerate + H2O <=> 2-Phospho-D-glycerate + Orthophosphate (R09532, EC 3.1.3.80). Catalysed by multiple inositol-polyphosphate phosphatase / 2,3-bisphosphoglycerate 3-phosphatase: MINPP1 (116741817).
* D-Ribulose 5-phosphate <=> D-Ribulose. ATP + D-Ribulose <=> ADP + D-Ribulose 5-phosphate (R01526, EC 2.7.1.47). Catalysed by D-ribulokinase: FGGY (116749288).
* GTP <=> GMP. GTP + H2O <=> GMP + Diphosphate (R00426, EC 3.6.1.9). Catalysed by ectonucleotide pyrophosphatase/phosphodiesterase family member 1/3: ENPP3, ENPP1.
* GMP <=> GDP. GDP + H2O <=> GMP + Orthophosphate (R00328, EC 3.6.1.5, 3.6.1.6). Catalysed by apyrase: ENTPD1, ENTPD8, ENTPD3; ectonucleoside triphosphate diphosphohydrolase 5/6: ENTPD6 (116740561), ENTPD5 (116748373); soluble calcium-activated nucleotidase 1: CANT1 (116745867); ectonucleoside triphosphate diphosphohydrolase 4: ENTPD4 (116755291).
* GDP <=> GTP. GTP + H2O <=> GDP + Orthophosphate (R00335, EC 3.6.1.5). Catalysed by apyrase: ENTPD1, ENTPD8, ENTPD3.
* Guanosine 3'-diphosphate 5'-triphosphate <=> Guanosine 3',5'-bis(diphosphate). Guanosine 3'-diphosphate 5'-triphosphate + H2O <=> Guanosine 3',5'-bis(diphosphate) + Orthophosphate (R03409, EC 3.6.1.11). Catalysed by exopolyphosphatase: PRUNE1 (116763240).
* Guanosine 3',5'-bis(diphosphate) <=> GDP. Guanosine 3',5'-bis(diphosphate) + H2O <=> GDP + Diphosphate (R00336, EC 3.1.7.2). Catalysed by guanosine-3',5'-bis(diphosphate) 3'-pyrophosphohydrolase: HDDC3 (116747566).
* GDP <=> GTP. GTP + Pyruvate <=> GDP + Phosphoenolpyruvate (R00430, EC 2.7.1.40). Catalysed by pyruvate kinase: PKM; pyruvate kinase isozymes R/L: PKLR.
* GTP <=> 3',5'-Cyclic GMP. GTP <=> 3',5'-Cyclic GMP + Diphosphate (R00434, EC 4.6.1.1, 4.6.1.2). Catalysed by adenylate cyclase 1: ADCY1 (116759445); adenylate cyclase 2: ADCY2 (116752275); adenylate cyclase 3: ADCY3 (116764233); adenylate cyclase 4: ADCY4 (116749116); adenylate cyclase 5: ADCY5 (116753224); adenylate cyclase 6: ADCY6 (116760787); adenylate cyclase 7: ADCY7 (116744731); adenylate cyclase 8: ADCY8 (116742406); adenylate cyclase 9: ADCY9 (116740403); adenylate cyclase 10: ADCY10 (116759017), 116762679; guanylate cyclase soluble subunit alpha: GUCY1A1 (116754631), GUCY1A2 (116758831); guanylate cyclase soluble subunit beta: 116742926, GUCY1B1 (116754691); heat-stable enterotoxin receptor: GUCY2C (116761233); guanylate cyclase 2D/E: GUCY2D (116746475); guanylate cyclase 2F: GUCY2F (116747159); atrial natriuretic peptide receptor 1: NPR1 (116763973); atrial natriuretic peptide receptor 2: NPR2 (116755736).
* 3',5'-Cyclic GMP <=> GMP. 3',5'-Cyclic GMP + H2O <=> GMP (R01234, EC 3.1.4.17, 3.1.4.35). Catalysed by rod cGMP-specific 3',5'-cyclic phosphodiesterase subunit alpha: PDE6A (116751319); cGMP-inhibited 3',5'-cyclic phosphodiesterase B: PDE3B (116758554); dual 3',5'-cyclic-AMP and -GMP phosphodiesterase 11: PDE11A (116756698); calcium/calmodulin-dependent 3',5'-cyclic nucleotide phosphodiesterase: PDE1A (116756887), PDE1C (116759526), PDE1B (116759999); rod cGMP-specific 3',5'-cyclic phosphodiesterase subunit beta: PDE6B (116754240); cone cGMP-specific 3',5'-cyclic phosphodiesterase subunit alpha': PDE6C (116741686); retinal rod rhodopsin-sensitive cGMP 3',5'-cyclic phosphodiesterase subunit delta: 116749479, PDE6D (116757136); retinal rod rhodopsin-sensitive cGMP 3',5'-cyclic phosphodiesterase subunit gamma: PDE6G (116746121); retinal cone rhodopsin-sensitive cGMP 3',5'-cyclic phosphodiesterase subunit gamma: PDE6H (116760911); high affinity cGMP-specific 3',5'-cyclic phosphodiesterase 9: PDE9A (116753648); cGMP-specific 3',5'-cyclic phosphodiesterase: PDE5A (116754514); cGMP-dependent 3',5'-cyclic phosphodiesterase: PDE2A (116758120); cAMP and cAMP-inhibited cGMP 3',5'-cyclic phosphodiesterase 10: PDE10A (116763464); cGMP-inhibited 3',5'-cyclic phosphodiesterase A: PDE3A (116760961).
* Guanine <=> GMP. GMP + Diphosphate <=> Guanine + 5-Phospho-alpha-D-ribose 1-diphosphate (R01229, EC 2.4.2.8). Catalysed by hypoxanthine phosphoribosyltransferase: 116743479, 116747992, 116756734, 116759689, 116760262, 116762130.
* Xanthine <=> Xanthosine 5'-phosphate. Xanthosine 5'-phosphate + Diphosphate <=> Xanthine + 5-Phospho-alpha-D-ribose 1-diphosphate (R02142, EC 2.4.2.8). Catalysed by hypoxanthine phosphoribosyltransferase: 116743479, 116747992, 116756734, 116759689, 116760262, 116762130.
* Xanthosine 5'-phosphate <=> Xanthosine. Xanthosine 5'-phosphate + H2O <=> Xanthosine + Orthophosphate (R02719, EC 3.1.3.5). Catalysed by 5'-nucleotidase: NT5C2, NT5C, NT5M, NT5C1A, NT5DC4, NT5C1B; 5'-nucleotidase: NT5E.
* Xanthosine <=> Xanthine. Xanthosine + Orthophosphate <=> Xanthine + alpha-D-Ribose 1-phosphate (R02297, EC 2.4.2.1). Catalysed by purine-nucleoside phosphorylase: PNP.
* 1-Methylxanthine <=> 1,7-Dimethylxanthine. 1,7-Dimethylxanthine <=> 1-Methylxanthine (R07943, EC 1.14.14.1). Catalysed by cytochrome P450 family 1 subfamily A2: 116749085.
* 1,7-Dimethylxanthine <=> 5-Acetylamino-6-formylamino-3-methyluracil (R07940, EC 2.3.1.5). Catalysed by arylamine N-acetyltransferase: 116746861.
* 1,7-Dimethylxanthine <=> 1,7-Dimethyluric acid (R07945, EC 1.14.14.1). Catalysed by cytochrome P450 family 1 subfamily A2: 116749085.
* 1,7-Dimethylxanthine <=> 1,7-Dimethyluric acid. 1,7-Dimethylxanthine + Oxygen + H2O <=> 1,7-Dimethyluric acid + Hydrogen peroxide (R07977, EC 1.17.3.2). Catalysed by xanthine dehydrogenase/oxidase: XDH.
* dGTP <=> dGMP. dGTP + H2O <=> dGMP + Diphosphate (R01855, EC 3.6.1.-). Catalysed by XTP/dITP diphosphohydrolase: ITPA (116739874).
* Deoxyguanosine <=> dGMP. ATP + Deoxyguanosine <=> ADP + dGMP (R01967, EC 2.7.1.113). Catalysed by deoxycitidine/deoxyadenosine/deoxyguanosine kinase: DCK (116754165); deoxyguanosine kinase: DGUOK (116764458).
* Deoxyguanosine <=> dGMP. dGMP + H2O <=> Deoxyguanosine + Orthophosphate (R01968, EC 3.1.3.5, 3.1.3.89). Catalysed by 5'-nucleotidase: NT5C2, NT5C, NT5M, NT5C1A, NT5DC4, NT5C1B; 5'-deoxynucleotidase: HDDC2 (116763728); 5'-nucleotidase: NT5E.
* Deoxyguanosine <=> Guanine. Deoxyguanosine + Orthophosphate <=> Guanine + 2-Deoxy-D-ribose 1-phosphate (R01969, EC 2.4.2.1). Catalysed by purine-nucleoside phosphorylase: PNP.
* Dihydrofolate <=> Folate. Dihydrofolate + NAD+ <=> Folate + NADH + H+ (R02235, EC 1.5.1.3). Catalysed by dihydrofolate reductase: DHFR, 116757646, 116757985, 116759048, 116759053.
* Folate <=> Tetrahydrofolate. Tetrahydrofolate + 2 NAD+ <=> Folate + 2 NADH + 2 H+ (R00937, EC 1.5.1.3). Catalysed by dihydrofolate reductase: DHFR, 116757646, 116757985, 116759048, 116759053.
* Tetrahydrofolate <=> 10-Formyltetrahydrofolate. 10-Formyltetrahydrofolate + NADP+ + H2O <=> Tetrahydrofolate + CO2 + NADPH + H+ (R00941, EC 1.5.1.6). Catalysed by formyltetrahydrofolate dehydrogenase: ALDH1L2 (116761354), ALDH1L1 (116762583).
